Metabolite Repair in an organism or community that the file does not name
Subsystem of SRR9275410.asm1 (Gibbons-Lab/2021_microbiome_course_data), a genome-scale metabolic model of an organism or community that the file does not name. It holds 8 reactions and 1 gene.
The model file names no subsystems; reactions are grouped by the subsystem or pathway that their identifiers have in BiGG, VMH, KEGG or MetaCyc, so a group may be only a fragment of its pathway.

reaction | equation | compartment | EC | gene rule | PMID
NADH hydratase | H2O + NADH => (R)-NADHX | cytosol | - | k141_30_86 (can also be spontaneous) | -
NADHX epimerase | Adenosine 5'-(3-{5-[(2S)-5-carbamoyl-2-hydroxy-3,4-dihydropyridin-1-yl]-5-deoxy-?-D-ribofuranosyl} dihydrogen diphosphate) <=> (R)-NADHX | cytosol | - | - | -
NADH hydratase | H2O + NADH => Adenosine 5'-(3-{5-[(2S)-5-carbamoyl-2-hydroxy-3,4-dihydropyridin-1-yl]-5-deoxy-?-D-ribofuranosyl} dihydrogen diphosphate) | cytosol | - | k141_30_86 (can also be spontaneous) | -
NADHX dehydratase | ADP + Adenosine 5'-(3-{5-[(2S)-5-carbamoyl-2-hydroxy-3,4-dihydropyridin-1-yl]-5-deoxy-?-D-ribofuranosyl} dihydrogen diphosphate) => AMP + H+ + NADH + Phosphate | cytosol | - | - | -
NADPH hydratase | H2O + NADPH => (R)-NADPHX | cytosol | - | k141_30_86 (can also be spontaneous) | -
NADPHX epimerase | (R)-NADPHX <=> (S)-NADPHX | cytosol | - | - | -
NADPHX dehydratase | ADP + (S)-NADPHX => AMP + H+ + NADPH + Phosphate | cytosol | - | - | -
NADPH hydratase | H2O + NADPH => (S)-NADPHX | cytosol | - | k141_30_86 (can also be spontaneous) | -